NAD metabolism in Pseudomonas fragi B25
Subsystem of AGORA2 Pseudomonas fragi B25, a genome-scale metabolic model of Pseudomonas fragi B25, version 2.01. It holds 16 reactions and 17 genes.
Reactions are grouped by the subsystem they have in other AGORA2 strains.

- L-aspartate + H2O + O2 -> Hydrogen peroxide + Ammonium + Oxaloacetate in the cytoplasm. L-aspartate oxidase (EC 1.4.3.16), encoded by O5A_RS0115150 or O5A_RS0115110.
- L-aspartate + Fumarate -> H+ + Iminoaspartate + Succinate in the cytoplasm. L-aspartate oxidase (EC 1.4.3.16), no gene assigned.
- Dihydroxyacetone phosphate + Iminoaspartate -> 2 H2O + phosphate + quinolinate(2-) in the cytoplasm. quinolinate synthase (EC 4.1.99.-), encoded by O5A_RS0116445.
- 2 H+ + 5-Phospho-alpha-D-ribose 1-diphosphate + quinolinate(2-) -> CO2 + Nicotinate D-ribonucleotide + Diphosphate in the cytoplasm. Nicotinate-Nucleotide Diphosphorylase (Carboxylating) (EC 2.4.2.19), encoded by O5A_RS0101700.
- ATP + H+ + Nicotinate D-ribonucleotide -> Deamino-NAD+ + Diphosphate in the cytoplasm. Nicotinate-Nucleotide Adenylyltransferase (EC 2.7.7.1, 2.7.7.18), encoded by O5A_RS0100610.
- ATP + Deamino-NAD+ + Ammonium -> AMP + H+ + NAD+ + Diphosphate in the cytoplasm. NAD synthase (nh3) (EC 6.3.1.5, 6.3.5.1), encoded by O5A_RS0121810.
- 5,6-Dimethylbenzimidazole + Nicotinate D-ribonucleotide -> N1-(5-Phospho-alpha-D-ribosyl)-5,6-dimethylbenzimidazole + H+ + Nicotinate in the cytoplasm. Nicotinate-nucleotide dimethylbenzimidazole phosphoribosyltransferase (EC 2.4.2.21), encoded by O5A_RS0103830.
- H+ + Nicotinate + 5-Phospho-alpha-D-ribose 1-diphosphate -> Nicotinate D-ribonucleotide + Diphosphate in the cytoplasm. NAPRTase (EC 2.4.2.11), encoded by O5A_RS0121815.
- H2O + Nicotinate D-ribonucleotide -> Nicotinate D-ribonucleoside + phosphate in the cytoplasm. Nicotinate D-Ribonucleotide Phosphohydrolase (EC 3.1.3.-, 3.1.3.5), encoded by O5A_RS0108275 or O5A_RS0105225.
- H+ + Nicotinate + alpha-D-Ribose 1-phosphate <-> Nicotinate D-ribonucleoside + phosphate in the cytoplasm. nucleotide phosphatase (EC 2.4.2.1), encoded by O5A_RS0118685.
- L-aspartate + O2 -> Hydrogen peroxide + H+ + Iminoaspartate in the cytoplasm. L-aspartate oxidase (EC 1.4.3.16), encoded by O5A_RS0115110 or O5A_RS0115150.
- ATP + NAD+ -> ADP + H+ + NADP+ in the cytoplasm. NAD Kinase (EC 2.7.1.23), encoded by O5A_RS0108380.
- dTTP + NAD+ -> dTDP + H+ + NADP+ in the cytoplasm. NAD kinase (dTTP) (EC 2.7.1.23), encoded by O5A_RS0108380.
- ADP + H+ + NMN -> ATP + N-Ribosylnicotinamide in the cytoplasm. NMN phosphatase (EC 3.1.3.2), encoded by O5A_RS0109080.
- phosphate + N-Ribosylnicotinamide <-> H+ + Nicotinamide + alpha-D-Ribose 1-phosphate in the cytoplasm. Purine-Nucleoside Phosphorylase (EC 2.4.2.-, 2.4.2.1), encoded by O5A_RS0118685.
- NAD+ + NADPH <-> NADH + NADP+ in the cytoplasm. NAD(P) transhydrogenase (B-specific) (EC 1.6.1.1), encoded by O5A_RS0104855 or O5A_RS0119900 or O5A_RS0119895 or O5A_RS0119890.

Genes: O5A_RS0115150, O5A_RS0115110, O5A_RS0108380, O5A_RS0121810, O5A_RS0121815, O5A_RS0109080, O5A_RS0100610, O5A_RS0103830, O5A_RS0101700, O5A_RS0118685, O5A_RS0108275, O5A_RS0105225, O5A_RS0116445, O5A_RS0104855, O5A_RS0119900, O5A_RS0119895, O5A_RS0119890